One subsystem of SRR9220169.asm1 (Gibbons-Lab/2021_microbiome_course_data), a genome-scale metabolic model of an organism or community that the file does not name: 13 reactions and 18 genes.
The model file names no subsystems; reactions are grouped by the subsystem or pathway that their identifiers have in BiGG, VMH, KEGG or MetaCyc, so a group may be only a fragment of its pathway.

1. 2-dehydro-3-deoxy-phosphogluconate aldolase, EC 4.1.2.14, 4.1.2.55
   2-Dehydro-3-deoxy-D-gluconate 6-phosphate → Glyceraldehyde 3-phosphate + Pyruvate  (cytosol)

2. Transketolase, EC 2.2.1.1
   Alpha-D-Ribose 5-phosphate + D-Xylulose 5-phosphate ⇌ Glyceraldehyde 3-phosphate + Sedoheptulose 7-phosphate  (cytosol)
   Genes: k141_36_49 or k141_36_50 or k141_9_151

3. Transketolase, EC 2.2.1.1
   D-Erythrose 4-phosphate + D-Xylulose 5-phosphate ⇌ D-Fructose 6-phosphate + Glyceraldehyde 3-phosphate  (cytosol)
   Genes: k141_36_49 or k141_36_50 or k141_9_151

4. Phosphofructokinase (s7p), EC 2.7.1.11
   ATP + Sedoheptulose 7-phosphate → ADP + H+ + Sedoheptulose 1,7-bisphosphate  (cytosol)
   Genes: k141_13_8

5. Sedoheptulose 1,7-bisphosphate D-glyceraldehyde-3-phosphate-lyase, EC 4.1.2.13
   Sedoheptulose 1,7-bisphosphate ⇌ Dihydroxyacetone phosphate + D-Erythrose 4-phosphate  (cytosol)
   Genes: k141_0_153 or k141_0_160 or k141_48_47

6. Glucose 6-phosphate dehydrogenase, EC 1.1.1.363, 1.1.1.49
   D-Glucose 6-phosphate + NADP+ ⇌ 6-phospho-D-glucono-1,5-lactone + H+ + NADPH  (cytosol)
   Genes: k141_35_62

7. 6-phosphogluconolactonase, EC 3.1.1.31
   6-phospho-D-glucono-1,5-lactone + H2O → 6-Phospho-D-gluconate + H+  (cytosol)
   Genes: k141_29_151 or k141_35_62 or k141_53_21

8. Phosphogluconate dehydrogenase, EC 1.1.1.351, 1.1.1.44
   6-Phospho-D-gluconate + NADP+ → CO2 + NADPH + D-Ribulose 5-phosphate  (cytosol)
   Genes: k141_13_3

9. Ribulose 5-phosphate 3-epimerase, EC 5.1.3.1
   D-Ribulose 5-phosphate ⇌ D-Xylulose 5-phosphate  (cytosol)
   Genes: k141_25_114 or k141_29_104

10. Ribose-5-phosphate isomerase, EC 5.3.1.6
   Alpha-D-Ribose 5-phosphate ⇌ D-Ribulose 5-phosphate  (cytosol)
   Genes: k141_36_43 or k141_36_44 or k141_48_35 or (k141_36_43 and k141_36_44)

11. Glucose 6 phosphate isomerase, EC 5.1.3.15, 5.3.1.9
   D-Glucose 6-phosphate ⇌ Beta D glucose 6 phosphate  (cytosol)
   Genes: k141_19_58

12. Beta-D-Glucose-6-phosphate NADP+ 1-oxoreductase, EC 1.1.1.363, 1.1.1.49
   Beta D glucose 6 phosphate + NADP+ → 6-phospho-D-glucono-1,5-lactone + H+ + NADPH  (cytosol)
   Genes: k141_35_62

13. PPM2_2
   2-deoxy-alpha-D-ribose 1-phosphate → 2-Deoxy-D-ribose 5-phosphate + 2 H+  (cytosol)
   Genes: k141_48_30

Subsystem: Pentose phosphate pathway